One subsystem of 495.31 (emmamglass/PATHGENN), a genome-scale metabolic model of Neisseria elongata: 4 reactions and 10 genes.
The model file names no subsystems; reactions are grouped by the subsystem or pathway that their identifiers have in BiGG, VMH, KEGG or MetaCyc, so a group may be only a fragment of its pathway.
Gene identifiers with a prefix, such as reh:H16_B1699, appear to be sequence matches in KEGG and can belong to other species.

reaction | equation | compartment | EC | gene rule | PMID
2-phenyl-1,3-propanediol monocarbamate:NAD+ oxidoreductase | 2-Phenyl-1,3-propanediol monocarbamate + NAD <=> 3-Carbamoyl-2-phenylpropionaldehyde + NADH + H+ | cytosol | 1.1.1.1 | reh:H16_B1699 or nel:NELON_09690 or std:SPPN_10495 | -
4-hydroxy-5-phenyltetrahydro-1,3-oxazin-2-one:NAD+ oxidoreductase | 4-Hydroxy-5-phenyltetrahydro-1,3-oxazin-2-one + NAD => 5-Phenyl-1,3-oxazinane-2,4-dione + NADH + H+ | cytosol | 1.1.1.1 | reh:H16_B1699 or nel:NELON_09690 or std:SPPN_10495 | -
alcophosphamide:NAD+ oxidoreductase | Aldophosphamide + NADH + H+ <=> Alcophosphamide + NAD | cytosol | 1.1.1.1 | reh:H16_B1699 or nel:NELON_09690 or std:SPPN_10495 | -
4-Glutathionyl Cyclophosphamide Hydrolase | GSH + Aldophosphamide <=> 4-Glutathionyl cyclophosphamide + H2O | cytosol | 2.5.1.18 | halc:EY643_12955 or hsi:BOX17_13615 or cthe:Chro_0852 or nel:NELON_03850 or nsi:A6J88_07435 or mrm:A7982_02346 or nek:CGZ77_05445 | -

Genes: reh:H16_B1699, nel:NELON_09690, std:SPPN_10495, halc:EY643_12955, hsi:BOX17_13615, cthe:Chro_0852, nel:NELON_03850, nsi:A6J88_07435, mrm:A7982_02346, nek:CGZ77_05445

Subsystem: Drug metabolism - cytochrome P450